Transport in an organism or community that the file does not name (part 45 of 111)
Subsystem of modelKMX_Inulinase (edkerk/pcSecYeastSpecies), a genome-scale metabolic model of an organism or community that the file does not name. It holds 21474 reactions and 269 genes.
The model file names no subsystems; reactions are grouped by the subsystem or pathway that their identifiers have in BiGG, VMH, KEGG or MetaCyc, so a group may be only a fragment of its pathway.

6142. r_1086_fwd_complex_formation
   KLMA 70426 folding [peroxisome] -> r 1086 fwd complex [cytoplasm]

6143. r_1086_rvs_complex_formation
   KLMA 70426 folding [peroxisome] -> r 1086 rvs complex [cytoplasm]

6144. r_1087_fwd_complex_formation
   KLMA_30421_folding [endoplasmic reticulum] -> r 1087 fwd complex [cytoplasm]

6145. r_1087_rvs_complex_formation
   KLMA_30421_folding [endoplasmic reticulum] -> r 1087 rvs complex [cytoplasm]

6146. r_1088_fwd_complex_formation
   KLMA_30421_folding [endoplasmic reticulum] -> r 1088 fwd complex [cytoplasm]

6147. r_1088_rvs_complex_formation
   KLMA_30421_folding [endoplasmic reticulum] -> r 1088 rvs complex [cytoplasm]

6148. r_1091_1_fwd_complex_formation
   KLMA 20673 folding [nucleus] -> r 1091 1 fwd complex [cytoplasm]

6149. r_1091_1_rvs_complex_formation
   KLMA 20673 folding [nucleus] -> r 1091 1 rvs complex [cytoplasm]

6150. r_1091_2_fwd_complex_formation
   KLMA 50012 folding [mitochondrion] -> r 1091 2 fwd complex [cytoplasm]

6151. r_1091_2_rvs_complex_formation
   KLMA 50012 folding [mitochondrion] -> r 1091 2 rvs complex [cytoplasm]

6152. r_1091_3_fwd_complex_formation
   KLMA 40404 folding [mitochondrion] -> r 1091 3 fwd complex [cytoplasm]

6153. r_1091_3_rvs_complex_formation
   KLMA 40404 folding [mitochondrion] -> r 1091 3 rvs complex [cytoplasm]

6154. r_1092_1_fwd_complex_formation
   KLMA 20673 folding [nucleus] -> r 1092 1 fwd complex [cytoplasm]

6155. r_1092_1_rvs_complex_formation
   KLMA 20673 folding [nucleus] -> r 1092 1 rvs complex [cytoplasm]

6156. r_1092_2_fwd_complex_formation
   KLMA 50012 folding [mitochondrion] -> r 1092 2 fwd complex [cytoplasm]

6157. r_1092_2_rvs_complex_formation
   KLMA 50012 folding [mitochondrion] -> r 1092 2 rvs complex [cytoplasm]

6158. r_1092_3_fwd_complex_formation
   KLMA 40404 folding [mitochondrion] -> r 1092 3 fwd complex [cytoplasm]

6159. r_1092_3_rvs_complex_formation
   KLMA 40404 folding [mitochondrion] -> r 1092 3 rvs complex [cytoplasm]

6160. r_1093_1_fwd_complex_formation
   KLMA 20673 folding [nucleus] -> r 1093 1 fwd complex [cytoplasm]

6161. r_1093_1_rvs_complex_formation
   KLMA 20673 folding [nucleus] -> r 1093 1 rvs complex [cytoplasm]

6162. r_1093_2_fwd_complex_formation
   KLMA 50012 folding [mitochondrion] -> r 1093 2 fwd complex [cytoplasm]

6163. r_1093_2_rvs_complex_formation
   KLMA 50012 folding [mitochondrion] -> r 1093 2 rvs complex [cytoplasm]

6164. r_1093_3_fwd_complex_formation
   KLMA 40404 folding [mitochondrion] -> r 1093 3 fwd complex [cytoplasm]

6165. r_1093_3_rvs_complex_formation
   KLMA 40404 folding [mitochondrion] -> r 1093 3 rvs complex [cytoplasm]

6166. r_1094_1_fwd_complex_formation
   KLMA 20673 folding [nucleus] -> r 1094 1 fwd complex [cytoplasm]

6167. r_1094_1_rvs_complex_formation
   KLMA 20673 folding [nucleus] -> r 1094 1 rvs complex [cytoplasm]

6168. r_1094_2_fwd_complex_formation
   KLMA 50012 folding [mitochondrion] -> r 1094 2 fwd complex [cytoplasm]

6169. r_1094_2_rvs_complex_formation
   KLMA 50012 folding [mitochondrion] -> r 1094 2 rvs complex [cytoplasm]

6170. r_1094_3_fwd_complex_formation
   KLMA 40404 folding [mitochondrion] -> r 1094 3 fwd complex [cytoplasm]

6171. r_1094_3_rvs_complex_formation
   KLMA 40404 folding [mitochondrion] -> r 1094 3 rvs complex [cytoplasm]

6172. r_1101_1_complex_formation
   KLMA 10797 folding [mitochondrion] -> r 1101 1 complex [cytoplasm]

6173. r_1102_complex_formation
   KLMA 50104 folding [mitochondrion] -> r 1102 complex [cytoplasm]

6174. r_1103_2_complex_formation
   KLMA 10564 folding [mitochondrion] -> r 1103 2 complex [cytoplasm]

6175. r_1106_2_complex_formation
   KLMA 60527 folding [mitochondrion] -> r 1106 2 complex [cytoplasm]

6176. r_1107_2_complex_formation
   KLMA 30196 folding [mitochondrion] -> r 1107 2 complex [cytoplasm]

6177. r_1108_3_complex_formation
   KLMA 70339 folding [mitochondrion] -> r 1108 3 complex [cytoplasm]

6178. r_1109_1_complex_formation
   KLMA 80336 folding [mitochondrion] -> r 1109 1 complex [cytoplasm]

6179. r_1110_1_complex_formation
   KLMA 20559 folding [mitochondrion] -> r 1110 1 complex [cytoplasm]

6180. r_1111_1_complex_formation
   KLMA 10626 folding [mitochondrion] -> r 1111 1 complex [cytoplasm]

6181. r_1112_1_complex_formation
   KLMA 10493 folding [mitochondrion] -> r 1112 1 complex [cytoplasm]

6182. r_1112_2_complex_formation
   KLMA 80375 folding [mitochondrion] -> r 1112 2 complex [cytoplasm]

6183. r_1113_2_complex_formation
   KLMA 10807 folding [mitochondrion] -> r 1113 2 complex [cytoplasm]

6184. r_1117_fwd_complex_formation
   KLMA 70426 folding [peroxisome] -> r 1117 fwd complex [cytoplasm]

6185. r_1117_rvs_complex_formation
   KLMA 70426 folding [peroxisome] -> r 1117 rvs complex [cytoplasm]

6186. r_1120_1_fwd_complex_formation
   KLMA_30028_folding [endoplasmic reticulum] -> r 1120 1 fwd complex [cytoplasm]

6187. r_1120_1_rvs_complex_formation
   KLMA_30028_folding [endoplasmic reticulum] -> r 1120 1 rvs complex [cytoplasm]

6188. r_1121_1_complex_formation
   KLMA_30505_folding [endoplasmic reticulum] -> r 1121 1 complex [cytoplasm]

6189. r_1121_4_complex_formation
   KLMA_60426_folding [endoplasmic reticulum] -> r 1121 4 complex [cytoplasm]

6190. r_1121_5_complex_formation
   KLMA 10741 folding [nucleus] -> r 1121 5 complex [cytoplasm]

6191. r_1121_7_complex_formation
   KLMA_10508_folding [endoplasmic reticulum] -> r 1121 7 complex [cytoplasm]

6192. r_1123_complex_formation
   KLMA 40344 folding [nucleus] -> r 1123 complex [cytoplasm]

6193. r_1132_fwd_complex_formation
   KLMA 10804 folding [mitochondrion] -> r 1132 fwd complex [cytoplasm]

6194. r_1132_rvs_complex_formation
   KLMA 10804 folding [mitochondrion] -> r 1132 rvs complex [cytoplasm]

6195. r_1133_complex_formation
   KLMA 40344 folding [nucleus] -> r 1133 complex [cytoplasm]

6196. r_1134_complex_formation
   KLMA 40344 folding [nucleus] -> r 1134 complex [cytoplasm]

6197. r_1136_4_fwd_complex_formation
   KLMA 20158 folding [mitochondrion] -> r 1136 4 fwd complex [cytoplasm]

6198. r_1136_4_rvs_complex_formation
   KLMA 20158 folding [mitochondrion] -> r 1136 4 rvs complex [cytoplasm]

6199. r_1136_5_fwd_complex_formation
   KLMA 20005 folding [mitochondrion] -> r 1136 5 fwd complex [cytoplasm]

6200. r_1136_5_rvs_complex_formation
   KLMA 20005 folding [mitochondrion] -> r 1136 5 rvs complex [cytoplasm]

6201. r_1136_7_fwd_complex_formation
   KLMA 40624 folding [mitochondrion] -> r 1136 7 fwd complex [cytoplasm]

6202. r_1136_7_rvs_complex_formation
   KLMA 40624 folding [mitochondrion] -> r 1136 7 rvs complex [cytoplasm]

6203. r_1138_1_complex_formation
   KLMA 30654 folding [mitochondrion] -> r 1138 1 complex [cytoplasm]

6204. r_1139_1_complex_formation
   KLMA 30654 folding [mitochondrion] -> r 1139 1 complex [cytoplasm]

6205. r_1145_4_complex_formation
   KLMA 20158 folding [mitochondrion] -> r 1145 4 complex [cytoplasm]

6206. r_1145_5_complex_formation
   KLMA 20005 folding [mitochondrion] -> r 1145 5 complex [cytoplasm]

6207. r_1145_7_complex_formation
   KLMA 40624 folding [mitochondrion] -> r 1145 7 complex [cytoplasm]

6208. r_1146_4_complex_formation
   KLMA 20158 folding [mitochondrion] -> r 1146 4 complex [cytoplasm]

6209. r_1146_5_complex_formation
   KLMA 20005 folding [mitochondrion] -> r 1146 5 complex [cytoplasm]

6210. r_1146_7_complex_formation
   KLMA 40624 folding [mitochondrion] -> r 1146 7 complex [cytoplasm]

6211. r_1148_4_complex_formation
   KLMA 20158 folding [mitochondrion] -> r 1148 4 complex [cytoplasm]

6212. r_1148_5_complex_formation
   KLMA 20005 folding [mitochondrion] -> r 1148 5 complex [cytoplasm]

6213. r_1148_7_complex_formation
   KLMA 40624 folding [mitochondrion] -> r 1148 7 complex [cytoplasm]

6214. r_1149_4_complex_formation
   KLMA 20158 folding [mitochondrion] -> r 1149 4 complex [cytoplasm]

6215. r_1149_5_complex_formation
   KLMA 20005 folding [mitochondrion] -> r 1149 5 complex [cytoplasm]

6216. r_1149_7_complex_formation
   KLMA 40624 folding [mitochondrion] -> r 1149 7 complex [cytoplasm]

6217. r_1152_complex_formation
   KLMA 50381 folding[Golgi] [Golgi] -> r 1152 complex [cytoplasm]

6218. r_1155_complex_formation
   KLMA 60357 folding [mitochondrion] -> r 1155 complex [cytoplasm]

6219. r_1162_fwd_complex_formation
   KLMA 70426 folding [peroxisome] -> r 1162 fwd complex [cytoplasm]

6220. r_1162_rvs_complex_formation
   KLMA 70426 folding [peroxisome] -> r 1162 rvs complex [cytoplasm]

6221. r_1166_1_fwd_complex_formation
   KLMA 10437 folding [peroxisome] -> r 1166 1 fwd complex [cytoplasm]

6222. r_1166_1_rvs_complex_formation
   KLMA 10437 folding [peroxisome] -> r 1166 1 rvs complex [cytoplasm]

6223. r_1166_2_fwd_complex_formation
   KLMA 20774 folding [peroxisome] -> r 1166 2 fwd complex [cytoplasm]

6224. r_1166_2_rvs_complex_formation
   KLMA 20774 folding [peroxisome] -> r 1166 2 rvs complex [cytoplasm]

6225. r_1166_3_fwd_complex_formation
   KLMA 30640 folding [peroxisome] -> r 1166 3 fwd complex [cytoplasm]

6226. r_1166_3_rvs_complex_formation
   KLMA 30640 folding [peroxisome] -> r 1166 3 rvs complex [cytoplasm]

6227. r_1172_2_complex_formation
   KLMA 20062 folding [mitochondrion] -> r 1172 2 complex [cytoplasm]

6228. r_1177_fwd_complex_formation
   KLMA 50260 folding [mitochondrion] -> r 1177 fwd complex [cytoplasm]

6229. r_1177_rvs_complex_formation
   KLMA 50260 folding [mitochondrion] -> r 1177 rvs complex [cytoplasm]

6230. r_1180_3_complex_formation
   KLMA_70377_folding [endoplasmic reticulum] -> r 1180 3 complex [cytoplasm]

6231. r_1181_complex_formation
   KLMA_30221_folding [endoplasmic reticulum] -> r 1181 complex [cytoplasm]

6232. r_1182_fwd_complex_formation
   KLMA 30527 folding [mitochondrion] -> r 1182 fwd complex [cytoplasm]

6233. r_1182_rvs_complex_formation
   KLMA 30527 folding [mitochondrion] -> r 1182 rvs complex [cytoplasm]

6234. r_1191_1_complex_formation
   KLMA 10429 folding [mitochondrion] -> r 1191 1 complex [cytoplasm]

6235. r_1191_2_complex_formation
   KLMA 10695 folding [mitochondrion] -> r 1191 2 complex [cytoplasm]

6236. r_1191_3_complex_formation
   KLMA 10279 folding [mitochondrion] -> r 1191 3 complex [cytoplasm]

6237. r_1192_1_complex_formation
   KLMA 10695 folding [mitochondrion] -> r 1192 1 complex [cytoplasm]

6238. r_1192_2_complex_formation
   KLMA 10279 folding [mitochondrion] -> r 1192 2 complex [cytoplasm]

6239. r_1193_1_complex_formation
   KLMA 10695 folding [mitochondrion] -> r 1193 1 complex [cytoplasm]

6240. r_1193_2_complex_formation
   KLMA 10279 folding [mitochondrion] -> r 1193 2 complex [cytoplasm]

6241. r_1194_1_complex_formation
   KLMA 10429 folding [mitochondrion] -> r 1194 1 complex [cytoplasm]

6242. r_1194_2_complex_formation
   KLMA 10695 folding [mitochondrion] -> r 1194 2 complex [cytoplasm]

6243. r_1194_3_complex_formation
   KLMA 10279 folding [mitochondrion] -> r 1194 3 complex [cytoplasm]

6244. r_1198_complex_formation
   KLMA 60086 folding [peroxisome] -> r 1198 complex [cytoplasm]

6245. r_1199_complex_formation
   KLMA 60086 folding [peroxisome] -> r 1199 complex [cytoplasm]

6246. r_1203_complex_formation
   KLMA 20278 folding [mitochondrion] + KLMA 20172 folding [mitochondrion] -> r 1203 complex [cytoplasm]

6247. r_1204_complex_formation
   KLMA 20278 folding [mitochondrion] + KLMA 20172 folding [mitochondrion] -> r 1204 complex [cytoplasm]

6248. r_1205_2_complex_formation
   KLMA 40624 folding [mitochondrion] -> r 1205 2 complex [cytoplasm]

6249. r_1206_2_complex_formation
   KLMA 40624 folding [mitochondrion] -> r 1206 2 complex [cytoplasm]

6250. r_1209_complex_formation
   KLMA 30722 folding [mitochondrion] -> r 1209 complex [cytoplasm]

6251. r_1210_complex_formation
   KLMA 30722 folding [mitochondrion] -> r 1210 complex [cytoplasm]

6252. r_1213_fwd_complex_formation
   KLMA_20722_folding [endoplasmic reticulum] -> r 1213 fwd complex [cytoplasm]

6253. r_1213_rvs_complex_formation
   KLMA_20722_folding [endoplasmic reticulum] -> r 1213 rvs complex [cytoplasm]

6254. r_1214_complex_formation
   KLMA_30274_folding [endoplasmic reticulum] -> r 1214 complex [cytoplasm]

6255. r_1222_4_complex_formation
   KLMA_10710_folding [endoplasmic reticulum] -> r 1222 4 complex [cytoplasm]

6256. r_1223_11_complex_formation
   KLMA_10811_folding [endoplasmic reticulum] -> r 1223 11 complex [cytoplasm]

6257. r_1223_13_complex_formation
   KLMA_50087_folding [endoplasmic reticulum] -> r 1223 13 complex [cytoplasm]

6258. r_1223_2_complex_formation
   KLMA_30456_folding [endoplasmic reticulum] -> r 1223 2 complex [cytoplasm]

6259. r_1225_11_complex_formation
   KLMA_10811_folding [endoplasmic reticulum] -> r 1225 11 complex [cytoplasm]

6260. r_1225_13_complex_formation
   KLMA_50087_folding [endoplasmic reticulum] -> r 1225 13 complex [cytoplasm]

6261. r_1225_2_complex_formation
   KLMA_30456_folding [endoplasmic reticulum] -> r 1225 2 complex [cytoplasm]

6262. r_1227_10_complex_formation
   KLMA_10811_folding [endoplasmic reticulum] -> r 1227 10 complex [cytoplasm]

6263. r_1227_12_complex_formation
   KLMA_50087_folding [endoplasmic reticulum] -> r 1227 12 complex [cytoplasm]

6264. r_1227_2_complex_formation
   KLMA_30456_folding [endoplasmic reticulum] -> r 1227 2 complex [cytoplasm]

6265. r_1228_1_complex_formation
   KLMA_10257_folding [endoplasmic reticulum] -> r 1228 1 complex [cytoplasm]

6266. r_1228_2_complex_formation
   KLMA_70251_folding [endoplasmic reticulum] -> r 1228 2 complex [cytoplasm]

6267. r_1228_3_complex_formation
   KLMA_40573_folding [endoplasmic reticulum] -> r 1228 3 complex [cytoplasm]

6268. r_1229_10_complex_formation
   KLMA_10811_folding [endoplasmic reticulum] -> r 1229 10 complex [cytoplasm]

6269. r_1229_12_complex_formation
   KLMA_50087_folding [endoplasmic reticulum] -> r 1229 12 complex [cytoplasm]

6270. r_1229_2_complex_formation
   KLMA_30456_folding [endoplasmic reticulum] -> r 1229 2 complex [cytoplasm]

6271. r_1230_1_complex_formation
   KLMA_10257_folding [endoplasmic reticulum] -> r 1230 1 complex [cytoplasm]

6272. r_1230_2_complex_formation
   KLMA_70251_folding [endoplasmic reticulum] -> r 1230 2 complex [cytoplasm]

6273. r_1230_3_complex_formation
   KLMA_40573_folding [endoplasmic reticulum] -> r 1230 3 complex [cytoplasm]

6274. r_1231_10_complex_formation
   KLMA_10811_folding [endoplasmic reticulum] -> r 1231 10 complex [cytoplasm]

6275. r_1231_12_complex_formation
   KLMA_50087_folding [endoplasmic reticulum] -> r 1231 12 complex [cytoplasm]

6276. r_1231_2_complex_formation
   KLMA_30456_folding [endoplasmic reticulum] -> r 1231 2 complex [cytoplasm]

6277. r_1232_4_complex_formation
   KLMA_10710_folding [endoplasmic reticulum] -> r 1232 4 complex [cytoplasm]

6278. r_1234_4_complex_formation
   KLMA_10710_folding [endoplasmic reticulum] -> r 1234 4 complex [cytoplasm]

6279. r_1236_4_complex_formation
   KLMA_10710_folding [endoplasmic reticulum] -> r 1236 4 complex [cytoplasm]

6280. r_1240_4_complex_formation
   KLMA_10710_folding [endoplasmic reticulum] -> r 1240 4 complex [cytoplasm]

6281. r_1248_9_complex_formation
   KLMA_10710_folding [endoplasmic reticulum] -> r 1248 9 complex [cytoplasm]

6282. r_1260_9_complex_formation
   KLMA_10710_folding [endoplasmic reticulum] -> r 1260 9 complex [cytoplasm]

6283. r_1276_4_complex_formation
   KLMA_10710_folding [endoplasmic reticulum] -> r 1276 4 complex [cytoplasm]

6284. r_1277_4_complex_formation
   KLMA_10710_folding [endoplasmic reticulum] -> r 1277 4 complex [cytoplasm]

6285. r_1278_4_complex_formation
   KLMA_10710_folding [endoplasmic reticulum] -> r 1278 4 complex [cytoplasm]

6286. r_1279_1_complex_formation
   KLMA_10257_folding [endoplasmic reticulum] -> r 1279 1 complex [cytoplasm]

6287. r_1279_2_complex_formation
   KLMA_70251_folding [endoplasmic reticulum] -> r 1279 2 complex [cytoplasm]

6288. r_1279_3_complex_formation
   KLMA_40573_folding [endoplasmic reticulum] -> r 1279 3 complex [cytoplasm]

6289. r_1280_10_complex_formation
   KLMA_10811_folding [endoplasmic reticulum] -> r 1280 10 complex [cytoplasm]

6290. r_1280_12_complex_formation
   KLMA_50087_folding [endoplasmic reticulum] -> r 1280 12 complex [cytoplasm]

6291. r_1280_2_complex_formation
   KLMA_30456_folding [endoplasmic reticulum] -> r 1280 2 complex [cytoplasm]

6292. r_1286_1_complex_formation
   KLMA_10257_folding [endoplasmic reticulum] -> r 1286 1 complex [cytoplasm]

6293. r_1286_2_complex_formation
   KLMA_70251_folding [endoplasmic reticulum] -> r 1286 2 complex [cytoplasm]

6294. r_1286_3_complex_formation
   KLMA_40573_folding [endoplasmic reticulum] -> r 1286 3 complex [cytoplasm]

6295. r_1287_10_complex_formation
   KLMA_10811_folding [endoplasmic reticulum] -> r 1287 10 complex [cytoplasm]

6296. r_1287_12_complex_formation
   KLMA_50087_folding [endoplasmic reticulum] -> r 1287 12 complex [cytoplasm]

6297. r_1287_2_complex_formation
   KLMA_30456_folding [endoplasmic reticulum] -> r 1287 2 complex [cytoplasm]

6298. r_1288_4_complex_formation
   KLMA_10710_folding [endoplasmic reticulum] -> r 1288 4 complex [cytoplasm]

6299. r_1289_1_complex_formation
   KLMA_10257_folding [endoplasmic reticulum] -> r 1289 1 complex [cytoplasm]

6300. r_1289_2_complex_formation
   KLMA_70251_folding [endoplasmic reticulum] -> r 1289 2 complex [cytoplasm]

6301. r_1289_3_complex_formation
   KLMA_40573_folding [endoplasmic reticulum] -> r 1289 3 complex [cytoplasm]

6302. r_1290_10_complex_formation
   KLMA_10811_folding [endoplasmic reticulum] -> r 1290 10 complex [cytoplasm]

6303. r_1290_12_complex_formation
   KLMA_50087_folding [endoplasmic reticulum] -> r 1290 12 complex [cytoplasm]

6304. r_1290_2_complex_formation
   KLMA_30456_folding [endoplasmic reticulum] -> r 1290 2 complex [cytoplasm]

6305. r_1299_1_complex_formation
   KLMA_10257_folding [endoplasmic reticulum] -> r 1299 1 complex [cytoplasm]

6306. r_1299_2_complex_formation
   KLMA_70251_folding [endoplasmic reticulum] -> r 1299 2 complex [cytoplasm]

6307. r_1299_3_complex_formation
   KLMA_40573_folding [endoplasmic reticulum] -> r 1299 3 complex [cytoplasm]

6308. r_1300_1_complex_formation
   KLMA_30456_folding [endoplasmic reticulum] -> r 1300 1 complex [cytoplasm]

6309. r_1300_11_complex_formation
   KLMA_50087_folding [endoplasmic reticulum] -> r 1300 11 complex [cytoplasm]

6310. r_1300_9_complex_formation
   KLMA_10811_folding [endoplasmic reticulum] -> r 1300 9 complex [cytoplasm]

6311. r_1301_1_complex_formation
   KLMA_10257_folding [endoplasmic reticulum] -> r 1301 1 complex [cytoplasm]

6312. r_1301_2_complex_formation
   KLMA_70251_folding [endoplasmic reticulum] -> r 1301 2 complex [cytoplasm]

6313. r_1301_3_complex_formation
   KLMA_40573_folding [endoplasmic reticulum] -> r 1301 3 complex [cytoplasm]

6314. r_1302_10_complex_formation
   KLMA_10811_folding [endoplasmic reticulum] -> r 1302 10 complex [cytoplasm]

6315. r_1302_12_complex_formation
   KLMA_50087_folding [endoplasmic reticulum] -> r 1302 12 complex [cytoplasm]

6316. r_1302_2_complex_formation
   KLMA_30456_folding [endoplasmic reticulum] -> r 1302 2 complex [cytoplasm]

6317. r_1307_4_complex_formation
   KLMA_10710_folding [endoplasmic reticulum] -> r 1307 4 complex [cytoplasm]

6318. r_1308_4_complex_formation
   KLMA_10710_folding [endoplasmic reticulum] -> r 1308 4 complex [cytoplasm]

6319. r_1318_3_complex_formation
   KLMA_10102_folding [vacuolar membrane] -> r 1318 3 complex [cytoplasm]

6320. r_1318_4_complex_formation
   KLMA_70424_folding [vacuolar membrane] -> r 1318 4 complex [cytoplasm]

6321. r_1318_5_complex_formation
   KLMA_80233_folding [vacuolar membrane] -> r 1318 5 complex [cytoplasm]

6322. r_1319_3_fwd_complex_formation
   KLMA_10102_folding [vacuolar membrane] -> r 1319 3 fwd complex [cytoplasm]

6323. r_1319_3_rvs_complex_formation
   KLMA_10102_folding [vacuolar membrane] -> r 1319 3 rvs complex [cytoplasm]

6324. r_1319_4_fwd_complex_formation
   KLMA_70424_folding [vacuolar membrane] -> r 1319 4 fwd complex [cytoplasm]

6325. r_1319_4_rvs_complex_formation
   KLMA_70424_folding [vacuolar membrane] -> r 1319 4 rvs complex [cytoplasm]

6326. r_1319_5_fwd_complex_formation
   KLMA_80233_folding [vacuolar membrane] -> r 1319 5 fwd complex [cytoplasm]

6327. r_1319_5_rvs_complex_formation
   KLMA_80233_folding [vacuolar membrane] -> r 1319 5 rvs complex [cytoplasm]

6328. r_1327_3_complex_formation
   KLMA_10102_folding [vacuolar membrane] -> r 1327 3 complex [cytoplasm]

6329. r_1327_4_complex_formation
   KLMA_70424_folding [vacuolar membrane] -> r 1327 4 complex [cytoplasm]

6330. r_1327_5_complex_formation
   KLMA_80233_folding [vacuolar membrane] -> r 1327 5 complex [cytoplasm]

6331. r_1330_3_complex_formation
   KLMA_10102_folding [vacuolar membrane] -> r 1330 3 complex [cytoplasm]

6332. r_1330_4_complex_formation
   KLMA_70424_folding [vacuolar membrane] -> r 1330 4 complex [cytoplasm]

6333. r_1330_5_complex_formation
   KLMA_80233_folding [vacuolar membrane] -> r 1330 5 complex [cytoplasm]

6334. r_1341_2_fwd_complex_formation
   KLMA 60073 folding [vacuole] -> r 1341 2 fwd complex [cytoplasm]

6335. r_1341_2_rvs_complex_formation
   KLMA 60073 folding [vacuole] -> r 1341 2 rvs complex [cytoplasm]

6336. r_1342_3_complex_formation
   KLMA_10102_folding [vacuolar membrane] -> r 1342 3 complex [cytoplasm]

6337. r_1342_4_complex_formation
   KLMA_70424_folding [vacuolar membrane] -> r 1342 4 complex [cytoplasm]

6338. r_1342_5_complex_formation
   KLMA_80233_folding [vacuolar membrane] -> r 1342 5 complex [cytoplasm]

6339. r_1354_3_complex_formation
   KLMA_10102_folding [vacuolar membrane] -> r 1354 3 complex [cytoplasm]

6340. r_1354_31_complex_formation
   KLMA_60557_folding [vacuolar membrane] -> r 1354 31 complex [cytoplasm]

6341. r_1354_4_complex_formation
   KLMA_70424_folding [vacuolar membrane] -> r 1354 4 complex [cytoplasm]

6342. r_1354_5_complex_formation
   KLMA_80233_folding [vacuolar membrane] -> r 1354 5 complex [cytoplasm]

6343. r_1356_3_complex_formation
   KLMA_10102_folding [vacuolar membrane] -> r 1356 3 complex [cytoplasm]

6344. r_1357_3_complex_formation
   KLMA_20681_folding [vacuolar membrane] -> r 1357 3 complex [cytoplasm]

6345. r_1357_32_complex_formation
   KLMA_60557_folding [vacuolar membrane] -> r 1357 32 complex [cytoplasm]

6346. r_1357_4_complex_formation
   KLMA_10102_folding [vacuolar membrane] -> r 1357 4 complex [cytoplasm]

6347. r_1357_5_complex_formation
   KLMA_70424_folding [vacuolar membrane] -> r 1357 5 complex [cytoplasm]

6348. r_1357_6_complex_formation
   KLMA_80233_folding [vacuolar membrane] -> r 1357 6 complex [cytoplasm]

6349. r_1358_1_complex_formation
   KLMA_10102_folding [vacuolar membrane] -> r 1358 1 complex [cytoplasm]

6350. r_1361_3_complex_formation
   KLMA_10102_folding [vacuolar membrane] -> r 1361 3 complex [cytoplasm]

6351. r_1361_31_complex_formation
   KLMA_60557_folding [vacuolar membrane] -> r 1361 31 complex [cytoplasm]

6352. r_1361_4_complex_formation
   KLMA_70424_folding [vacuolar membrane] -> r 1361 4 complex [cytoplasm]

6353. r_1361_5_complex_formation
   KLMA_80233_folding [vacuolar membrane] -> r 1361 5 complex [cytoplasm]

6354. r_1362_3_complex_formation
   KLMA_10102_folding [vacuolar membrane] -> r 1362 3 complex [cytoplasm]

6355. r_1363_3_complex_formation
   KLMA_20681_folding [vacuolar membrane] -> r 1363 3 complex [cytoplasm]

6356. r_1363_32_complex_formation
   KLMA_60557_folding [vacuolar membrane] -> r 1363 32 complex [cytoplasm]

6357. r_1363_4_complex_formation
   KLMA_10102_folding [vacuolar membrane] -> r 1363 4 complex [cytoplasm]

6358. r_1363_5_complex_formation
   KLMA_70424_folding [vacuolar membrane] -> r 1363 5 complex [cytoplasm]

6359. r_1363_6_complex_formation
   KLMA_80233_folding [vacuolar membrane] -> r 1363 6 complex [cytoplasm]

6360. r_1364_3_complex_formation
   KLMA_10102_folding [vacuolar membrane] -> r 1364 3 complex [cytoplasm]

6361. r_1364_30_complex_formation
   KLMA_60557_folding [vacuolar membrane] -> r 1364 30 complex [cytoplasm]

6362. r_1364_4_complex_formation
   KLMA_70424_folding [vacuolar membrane] -> r 1364 4 complex [cytoplasm]

6363. r_1364_5_complex_formation
   KLMA_80233_folding [vacuolar membrane] -> r 1364 5 complex [cytoplasm]

6364. r_1365_3_complex_formation
   KLMA_10102_folding [vacuolar membrane] -> r 1365 3 complex [cytoplasm]

6365. r_1365_4_complex_formation
   KLMA_70424_folding [vacuolar membrane] -> r 1365 4 complex [cytoplasm]

6366. r_1365_5_complex_formation
   KLMA_80233_folding [vacuolar membrane] -> r 1365 5 complex [cytoplasm]

6367. r_1366_1_complex_formation
   KLMA_20681_folding [vacuolar membrane] -> r 1366 1 complex [cytoplasm]

6368. r_1366_2_complex_formation
   KLMA_60557_folding [vacuolar membrane] -> r 1366 2 complex [cytoplasm]

6369. r_1367_3_complex_formation
   KLMA_20681_folding [vacuolar membrane] -> r 1367 3 complex [cytoplasm]

6370. r_1367_32_complex_formation
   KLMA_60557_folding [vacuolar membrane] -> r 1367 32 complex [cytoplasm]

6371. r_1367_4_complex_formation
   KLMA_10102_folding [vacuolar membrane] -> r 1367 4 complex [cytoplasm]

6372. r_1367_5_complex_formation
   KLMA_70424_folding [vacuolar membrane] -> r 1367 5 complex [cytoplasm]

6373. r_1367_6_complex_formation
   KLMA_80233_folding [vacuolar membrane] -> r 1367 6 complex [cytoplasm]

6374. r_1368_3_complex_formation
   KLMA_10102_folding [vacuolar membrane] -> r 1368 3 complex [cytoplasm]

6375. r_1368_30_complex_formation
   KLMA_60557_folding [vacuolar membrane] -> r 1368 30 complex [cytoplasm]

6376. r_1369_3_complex_formation
   KLMA_10102_folding [vacuolar membrane] -> r 1369 3 complex [cytoplasm]

6377. r_1369_31_complex_formation
   KLMA_60557_folding [vacuolar membrane] -> r 1369 31 complex [cytoplasm]

6378. r_1369_4_complex_formation
   KLMA_70424_folding [vacuolar membrane] -> r 1369 4 complex [cytoplasm]

6379. r_1369_5_complex_formation
   KLMA_80233_folding [vacuolar membrane] -> r 1369 5 complex [cytoplasm]

6380. r_1371_3_complex_formation
   KLMA_10102_folding [vacuolar membrane] -> r 1371 3 complex [cytoplasm]

6381. r_1371_31_complex_formation
   KLMA_60557_folding [vacuolar membrane] -> r 1371 31 complex [cytoplasm]

6382. r_1371_4_complex_formation
   KLMA_70424_folding [vacuolar membrane] -> r 1371 4 complex [cytoplasm]

6383. r_1371_5_complex_formation
   KLMA_80233_folding [vacuolar membrane] -> r 1371 5 complex [cytoplasm]

6384. r_1372_2_fwd_complex_formation
   KLMA 60073 folding [vacuole] -> r 1372 2 fwd complex [cytoplasm]

6385. r_1372_2_rvs_complex_formation
   KLMA 60073 folding [vacuole] -> r 1372 2 rvs complex [cytoplasm]

6386. r_1373_3_complex_formation
   KLMA_10102_folding [vacuolar membrane] -> r 1373 3 complex [cytoplasm]

6387. r_1373_31_complex_formation
   KLMA_60557_folding [vacuolar membrane] -> r 1373 31 complex [cytoplasm]

6388. r_1373_4_complex_formation
   KLMA_70424_folding [vacuolar membrane] -> r 1373 4 complex [cytoplasm]

6389. r_1373_5_complex_formation
   KLMA_80233_folding [vacuolar membrane] -> r 1373 5 complex [cytoplasm]

6390. r_1374_3_complex_formation
   KLMA_10102_folding [vacuolar membrane] -> r 1374 3 complex [cytoplasm]

6391. r_1374_4_complex_formation
   KLMA_70424_folding [vacuolar membrane] -> r 1374 4 complex [cytoplasm]

6392. r_1374_5_complex_formation
   KLMA_80233_folding [vacuolar membrane] -> r 1374 5 complex [cytoplasm]

6393. r_1375_3_complex_formation
   KLMA_10102_folding [vacuolar membrane] -> r 1375 3 complex [cytoplasm]

6394. r_1375_31_complex_formation
   KLMA_60557_folding [vacuolar membrane] -> r 1375 31 complex [cytoplasm]

6395. r_1375_4_complex_formation
   KLMA_70424_folding [vacuolar membrane] -> r 1375 4 complex [cytoplasm]

6396. r_1375_5_complex_formation
   KLMA_80233_folding [vacuolar membrane] -> r 1375 5 complex [cytoplasm]

6397. r_1376_3_complex_formation
   KLMA_10102_folding [vacuolar membrane] -> r 1376 3 complex [cytoplasm]

6398. r_1376_30_complex_formation
   KLMA_60557_folding [vacuolar membrane] -> r 1376 30 complex [cytoplasm]

6399. r_1376_4_complex_formation
   KLMA_70424_folding [vacuolar membrane] -> r 1376 4 complex [cytoplasm]

6400. r_1376_5_complex_formation
   KLMA_80233_folding [vacuolar membrane] -> r 1376 5 complex [cytoplasm]

6401. r_1377_3_complex_formation
   KLMA_20681_folding [vacuolar membrane] -> r 1377 3 complex [cytoplasm]

6402. r_1377_32_complex_formation
   KLMA_60557_folding [vacuolar membrane] -> r 1377 32 complex [cytoplasm]

6403. r_1377_4_complex_formation
   KLMA_10102_folding [vacuolar membrane] -> r 1377 4 complex [cytoplasm]

6404. r_1377_5_complex_formation
   KLMA_70424_folding [vacuolar membrane] -> r 1377 5 complex [cytoplasm]

6405. r_1377_6_complex_formation
   KLMA_80233_folding [vacuolar membrane] -> r 1377 6 complex [cytoplasm]

6406. r_1378_3_complex_formation
   KLMA_20681_folding [vacuolar membrane] -> r 1378 3 complex [cytoplasm]

6407. r_1378_32_complex_formation
   KLMA_60557_folding [vacuolar membrane] -> r 1378 32 complex [cytoplasm]

6408. r_1378_4_complex_formation
   KLMA_10102_folding [vacuolar membrane] -> r 1378 4 complex [cytoplasm]

6409. r_1378_5_complex_formation
   KLMA_70424_folding [vacuolar membrane] -> r 1378 5 complex [cytoplasm]

6410. r_1378_6_complex_formation
   KLMA_80233_folding [vacuolar membrane] -> r 1378 6 complex [cytoplasm]

6411. r_1379_3_complex_formation
   KLMA_10102_folding [vacuolar membrane] -> r 1379 3 complex [cytoplasm]

6412. r_1379_31_complex_formation
   KLMA_60557_folding [vacuolar membrane] -> r 1379 31 complex [cytoplasm]

6413. r_1379_4_complex_formation
   KLMA_70424_folding [vacuolar membrane] -> r 1379 4 complex [cytoplasm]

6414. r_1379_5_complex_formation
   KLMA_80233_folding [vacuolar membrane] -> r 1379 5 complex [cytoplasm]

6415. r_1383_7_fwd_complex_formation
   KLMA 30672 folding [vacuole] -> r 1383 7 fwd complex [cytoplasm]

6416. r_1383_7_rvs_complex_formation
   KLMA 30672 folding [vacuole] -> r 1383 7 rvs complex [cytoplasm]

6417. r_1389_2_fwd_complex_formation
   KLMA 60073 folding [vacuole] -> r 1389 2 fwd complex [cytoplasm]

6418. r_1389_2_rvs_complex_formation
   KLMA 60073 folding [vacuole] -> r 1389 2 rvs complex [cytoplasm]

6419. r_1401_3_complex_formation
   KLMA_10102_folding [vacuolar membrane] -> r 1401 3 complex [cytoplasm]

6420. r_1401_4_complex_formation
   KLMA_70424_folding [vacuolar membrane] -> r 1401 4 complex [cytoplasm]

6421. r_1401_5_complex_formation
   KLMA_80233_folding [vacuolar membrane] -> r 1401 5 complex [cytoplasm]

6422. r_1402_3_complex_formation
   KLMA_10102_folding [vacuolar membrane] -> r 1402 3 complex [cytoplasm]

6423. r_1402_4_complex_formation
   KLMA_70424_folding [vacuolar membrane] -> r 1402 4 complex [cytoplasm]

6424. r_1402_5_complex_formation
   KLMA_80233_folding [vacuolar membrane] -> r 1402 5 complex [cytoplasm]

6425. r_1403_3_complex_formation
   KLMA_10102_folding [vacuolar membrane] -> r 1403 3 complex [cytoplasm]

6426. r_1403_4_complex_formation
   KLMA_70424_folding [vacuolar membrane] -> r 1403 4 complex [cytoplasm]

6427. r_1403_5_complex_formation
   KLMA_80233_folding [vacuolar membrane] -> r 1403 5 complex [cytoplasm]

6428. r_1478_13_fwd_complex_formation
   KLMA 30672 folding [vacuole] -> r 1478 13 fwd complex [cytoplasm]

6429. r_1478_13_rvs_complex_formation
   KLMA 30672 folding [vacuole] -> r 1478 13 rvs complex [cytoplasm]

6430. r_1510_1_fwd_complex_formation
   KLMA_20691_folding [endoplasmic reticulum] -> r 1510 1 fwd complex [cytoplasm]

6431. r_1510_1_rvs_complex_formation
   KLMA_20691_folding [endoplasmic reticulum] -> r 1510 1 rvs complex [cytoplasm]

6432. r_1510_6_fwd_complex_formation
   KLMA 10712 folding [mitochondrion] -> r 1510 6 fwd complex [cytoplasm]

6433. r_1510_6_rvs_complex_formation
   KLMA 10712 folding [mitochondrion] -> r 1510 6 rvs complex [cytoplasm]

6434. r_1510_7_fwd_complex_formation
   KLMA 50274 folding [mitochondrion] -> r 1510 7 fwd complex [cytoplasm]

6435. r_1510_7_rvs_complex_formation
   KLMA 50274 folding [mitochondrion] -> r 1510 7 rvs complex [cytoplasm]

6436. r_1511_1_fwd_complex_formation
   KLMA_20691_folding [endoplasmic reticulum] -> r 1511 1 fwd complex [cytoplasm]

6437. r_1511_1_rvs_complex_formation
   KLMA_20691_folding [endoplasmic reticulum] -> r 1511 1 rvs complex [cytoplasm]

6438. r_1511_7_fwd_complex_formation
   KLMA 10712 folding [mitochondrion] -> r 1511 7 fwd complex [cytoplasm]

6439. r_1511_7_rvs_complex_formation
   KLMA 10712 folding [mitochondrion] -> r 1511 7 rvs complex [cytoplasm]

6440. r_1511_8_fwd_complex_formation
   KLMA 50274 folding [mitochondrion] -> r 1511 8 fwd complex [cytoplasm]

6441. r_1511_8_rvs_complex_formation
   KLMA 50274 folding [mitochondrion] -> r 1511 8 rvs complex [cytoplasm]

6442. r_1512_1_fwd_complex_formation
   KLMA_20691_folding [endoplasmic reticulum] -> r 1512 1 fwd complex [cytoplasm]

6443. r_1512_1_rvs_complex_formation
   KLMA_20691_folding [endoplasmic reticulum] -> r 1512 1 rvs complex [cytoplasm]

6444. r_1512_7_fwd_complex_formation
   KLMA 10712 folding [mitochondrion] -> r 1512 7 fwd complex [cytoplasm]

6445. r_1512_7_rvs_complex_formation
   KLMA 10712 folding [mitochondrion] -> r 1512 7 rvs complex [cytoplasm]

6446. r_1512_8_fwd_complex_formation
   KLMA 50274 folding [mitochondrion] -> r 1512 8 fwd complex [cytoplasm]

6447. r_1512_8_rvs_complex_formation
   KLMA 50274 folding [mitochondrion] -> r 1512 8 rvs complex [cytoplasm]

6448. r_1517_1_fwd_complex_formation
   KLMA_20691_folding [endoplasmic reticulum] -> r 1517 1 fwd complex [cytoplasm]

6449. r_1517_1_rvs_complex_formation
   KLMA_20691_folding [endoplasmic reticulum] -> r 1517 1 rvs complex [cytoplasm]

6450. r_1517_7_fwd_complex_formation
   KLMA 10712 folding [mitochondrion] -> r 1517 7 fwd complex [cytoplasm]

6451. r_1517_7_rvs_complex_formation
   KLMA 10712 folding [mitochondrion] -> r 1517 7 rvs complex [cytoplasm]

6452. r_1517_8_fwd_complex_formation
   KLMA 50274 folding [mitochondrion] -> r 1517 8 fwd complex [cytoplasm]

6453. r_1517_8_rvs_complex_formation
   KLMA 50274 folding [mitochondrion] -> r 1517 8 rvs complex [cytoplasm]

6454. r_1518_1_fwd_complex_formation
   KLMA_20691_folding [endoplasmic reticulum] -> r 1518 1 fwd complex [cytoplasm]

6455. r_1518_1_rvs_complex_formation
   KLMA_20691_folding [endoplasmic reticulum] -> r 1518 1 rvs complex [cytoplasm]

6456. r_1518_7_fwd_complex_formation
   KLMA 10712 folding [mitochondrion] -> r 1518 7 fwd complex [cytoplasm]

6457. r_1518_7_rvs_complex_formation
   KLMA 10712 folding [mitochondrion] -> r 1518 7 rvs complex [cytoplasm]

6458. r_1518_8_fwd_complex_formation
   KLMA 50274 folding [mitochondrion] -> r 1518 8 fwd complex [cytoplasm]

6459. r_1518_8_rvs_complex_formation
   KLMA 50274 folding [mitochondrion] -> r 1518 8 rvs complex [cytoplasm]

6460. r_1519_1_fwd_complex_formation
   KLMA_20691_folding [endoplasmic reticulum] -> r 1519 1 fwd complex [cytoplasm]

6461. r_1519_1_rvs_complex_formation
   KLMA_20691_folding [endoplasmic reticulum] -> r 1519 1 rvs complex [cytoplasm]

6462. r_1519_6_fwd_complex_formation
   KLMA 10712 folding [mitochondrion] -> r 1519 6 fwd complex [cytoplasm]

6463. r_1519_6_rvs_complex_formation
   KLMA 10712 folding [mitochondrion] -> r 1519 6 rvs complex [cytoplasm]

6464. r_1519_7_fwd_complex_formation
   KLMA 50274 folding [mitochondrion] -> r 1519 7 fwd complex [cytoplasm]

6465. r_1519_7_rvs_complex_formation
   KLMA 50274 folding [mitochondrion] -> r 1519 7 rvs complex [cytoplasm]

6466. r_1528_1_fwd_complex_formation
   KLMA_20691_folding [endoplasmic reticulum] -> r 1528 1 fwd complex [cytoplasm]

6467. r_1528_1_rvs_complex_formation
   KLMA_20691_folding [endoplasmic reticulum] -> r 1528 1 rvs complex [cytoplasm]

6468. r_1528_6_fwd_complex_formation
   KLMA 10712 folding [mitochondrion] -> r 1528 6 fwd complex [cytoplasm]

6469. r_1528_6_rvs_complex_formation
   KLMA 10712 folding [mitochondrion] -> r 1528 6 rvs complex [cytoplasm]

6470. r_1528_7_fwd_complex_formation
   KLMA 50274 folding [mitochondrion] -> r 1528 7 fwd complex [cytoplasm]

6471. r_1528_7_rvs_complex_formation
   KLMA 50274 folding [mitochondrion] -> r 1528 7 rvs complex [cytoplasm]

6472. r_1544_1_fwd_complex_formation
   KLMA_20691_folding [endoplasmic reticulum] -> r 1544 1 fwd complex [cytoplasm]

6473. r_1544_1_rvs_complex_formation
   KLMA_20691_folding [endoplasmic reticulum] -> r 1544 1 rvs complex [cytoplasm]

6474. r_1544_6_fwd_complex_formation
   KLMA 10712 folding [mitochondrion] -> r 1544 6 fwd complex [cytoplasm]

6475. r_1544_6_rvs_complex_formation
   KLMA 10712 folding [mitochondrion] -> r 1544 6 rvs complex [cytoplasm]

6476. r_1544_7_fwd_complex_formation
   KLMA 50274 folding [mitochondrion] -> r 1544 7 fwd complex [cytoplasm]

6477. r_1544_7_rvs_complex_formation
   KLMA 50274 folding [mitochondrion] -> r 1544 7 rvs complex [cytoplasm]

6478. r_1554_12_fwd_complex_formation
   KLMA 10712 folding [mitochondrion] -> r 1554 12 fwd complex [cytoplasm]

6479. r_1554_12_rvs_complex_formation
   KLMA 10712 folding [mitochondrion] -> r 1554 12 rvs complex [cytoplasm]

6480. r_1554_13_fwd_complex_formation
   KLMA 50274 folding [mitochondrion] -> r 1554 13 fwd complex [cytoplasm]

6481. r_1554_13_rvs_complex_formation
   KLMA 50274 folding [mitochondrion] -> r 1554 13 rvs complex [cytoplasm]

6482. r_1554_6_fwd_complex_formation
   KLMA_20691_folding [endoplasmic reticulum] -> r 1554 6 fwd complex [cytoplasm]

6483. r_1554_6_rvs_complex_formation
   KLMA_20691_folding [endoplasmic reticulum] -> r 1554 6 rvs complex [cytoplasm]

6484. r_1559_3_complex_formation
   KLMA_10102_folding [vacuolar membrane] -> r 1559 3 complex [cytoplasm]

6485. r_1559_4_complex_formation
   KLMA_70424_folding [vacuolar membrane] -> r 1559 4 complex [cytoplasm]

6486. r_1559_5_complex_formation
   KLMA_80233_folding [vacuolar membrane] -> r 1559 5 complex [cytoplasm]

6487. r_1560_3_complex_formation
   KLMA_10102_folding [vacuolar membrane] -> r 1560 3 complex [cytoplasm]

6488. r_1560_4_complex_formation
   KLMA_70424_folding [vacuolar membrane] -> r 1560 4 complex [cytoplasm]

6489. r_1560_5_complex_formation
   KLMA_80233_folding [vacuolar membrane] -> r 1560 5 complex [cytoplasm]